1352356.3 (emmamglass/Bacterial_Pathogens_GENRE_Database): Phenylalanine, tyrosine and tryptophan biosynthesis
Organism: Helicobacter pylori SouthAfrica20
18 reactions and 20 genes.
The model file names no subsystems; reactions are grouped by the subsystem or pathway that their identifiers have in BiGG, VMH, KEGG or MetaCyc, so a group may be only a fragment of its pathway.
The model names genes by KEGG entries, such as hpys:HPSA20_0152. These are probably homologs, not this organism's own genes.

reaction | equation | compartment | EC | gene rule | PMID
Dahpsyn-Rxn.N | D-Erythrose4-phosphate + H2O + Phosphoenolpyruvate → DAHP + Phosphate | cytosol | 2.5.1.54, 4.1.2.15 | hpys:HPSA20_0152 | -
3-Dehydroquinate-Synthase-Rxn.D | DAHP → 5-Dehydroquinate + Phosphate | cytosol | 4.2.3.4 | hpys:HPSA20_0314 | -
3-DEHYDROQUINATE-DEHYDRATASE-RXN | 5-Dehydroquinate ⇌ H2O + 3-Dehydroshikimate | cytosol | 4.2.1.10 | hps:HPSH_02125 | -
Shikimate 5-Dehydrogenase | Shikimate + NADP ⇌ 3-Dehydroshikimate + NADPH + H+ | cytosol | 1.1.1.25, 1.1.1.282 | hpys:HPSA20_1352 | -
L-Arogenate hydro-lyase (decarboxylating) | Pretyrosine + H+ → L-Phenylalanine + H2O + CO2 | cytosol | 4.2.1.51, 4.2.1.91 | lri:NCTC12151_00836 or ipo:Ilyop_1568 | -
ATP:shikimate 3-phosphotransferase | ATP + Shikimate ⇌ ADP + H+ + 3-phosphoshikimate | cytosol | 2.7.1.71 | hpys:HPSA20_0177 | -
3-Phosphoshikimate 1-Carboxyvinyltransferase | 3-phosphoshikimate + Phosphoenolpyruvate → Phosphate + 5-O--1-Carboxyvinyl-3-phosphoshikimate | cytosol | 2.5.1.19 | rar:RIA_1481 or hpys:HPSA20_1084 | -
Chorismate Synthase | 5-O--1-Carboxyvinyl-3-phosphoshikimate → Phosphate + Chorismate | cytosol | 4.2.3.5 | hpys:HPSA20_0692 | -
Chorismate Mutase | Chorismate → Prephenate | cytosol | 5.4.99.5 | hes:HPSA_01475 | -
Prephenate Dehydratase | H+ + Prephenate → H2O + CO2 + Phenylpyruvate | cytosol | 4.2.1.51, 4.2.1.91 | lri:NCTC12151_00836 or ipo:Ilyop_1568 | -
Prephenate Dehydrogenase | NAD + Prephenate → NADH + CO2 + p-hydroxyphenylpyruvate | cytosol | 1.3.1.12 | hpys:HPSA20_1640 | -
ANS | L-Glutamine + Chorismate → Pyruvate + L-Glutamate + H+ + Anthranilate | cytosol | 4.1.3.27 | hpys:HPSA20_1387 or hpys:HPSA20_1386 | -
ANPRT | Anthranilate + PRPP → N-5-phosphoribosyl-anthranilate + PPi + H+ | cytosol | 2.4.2.18 | hpys:HPSA20_1385 or daa:AKL17_1428 | -
Pra Isomerase | N-5-phosphoribosyl-anthranilate ⇌ 1-(2-carboxyphenylamino)-1-deoxyribulose 5-phosphate | cytosol | 5.3.1.24 | hpys:HPSA20_1384 | -
1-(2-Carboxyphenylamino)-1-deoxy-D-ribulose-5-phosphate | 1-(2-carboxyphenylamino)-1-deoxyribulose 5-phosphate + H+ → Indoleglycerol phosphate + H2O + CO2 | cytosol | 4.1.1.48 | hpys:HPSA20_1384 or hpys:HPSA20_0307 | -
(1S,2R)-1-C-(Indol-3-Yl)Glycerol 3-Phosphate D-Glyceraldehyde-3-Phosphate-Lyase | Indoleglycerol phosphate ⇌ indol + Glyceraldehyde3-phosphate | cytosol | 4.1.2.8, 4.2.1.20 | hpys:HPSA20_1383 or hpys:HPSA20_1382 | -
L-Serine hydro-lyase (adding indoleglycerol-phosphate) | L-Serine + indol → L-Tryptophan + H2O | cytosol | 4.2.1.122, 4.2.1.20 | hpys:HPSA20_1383 or hpys:HPSA20_1382 | -
Chorismate Pyruvate-Lyase (Amino-Accepting; Anthranilate-Forming) | NH3 + Chorismate → H2O + Pyruvate + H+ + Anthranilate | cytosol | 4.1.3.27 | hpys:HPSA20_1387 or hpys:HPSA20_1386 | -

Genes: hes:HPSA_01475, hpys:HPSA20_1385, daa:AKL17_1428, hpys:HPSA20_1387, hpys:HPSA20_1386, hpys:HPSA20_0692, hpys:HPSA20_1384, hpys:HPSA20_0307, hpys:HPSA20_0152, hpys:HPSA20_1383, hpys:HPSA20_1382, lri:NCTC12151_00836, ipo:Ilyop_1568, hpys:HPSA20_1352, rar:RIA_1481, hpys:HPSA20_1084, hpys:HPSA20_1640, hpys:HPSA20_0314, hpys:HPSA20_0177, hps:HPSH_02125